A KEGG organism pathway
Organism: Methylophilus sp. DW102 (Prokaryotes > Bacteria > Betaproteobacteria > Methylophilus)
Projected from a reference pathway through KEGG orthologs, so not all of it need apply to this organism.
Only part of this genome's gene assignments is listed here.

## Reactions
* UDP-glucose => UDP-glucuronate. UDP-glucose + H2O + 2 NAD+ <=> UDP-glucuronate + 2 NADH + 2 H+ (R00286, EC 1.1.1.22). Catalysed by UDPglucose 6-dehydrogenase: MTDW_13770.

Name of this pathway: Ascorbate and aldarate metabolism - Methylophilus sp. DW102
KEGG pathway medz00053
Class: Metabolism > Carbohydrate metabolism
